Nucleotide metabolism - Paenilisteria newyorkensis
KEGG pathway lnw01232
Organism: Paenilisteria newyorkensis (Prokaryotes > Bacteria > Bacilli > Paenilisteria)
The steps and any description are KEGG's general ones. This genome's genes are matched to them by orthology.
Class: Pathway map

Deoxyribonucleotide biosynthesis, ADP/GDP/CDP/UDP => dATP/dGTP/dCTP/dUTP (module M00053, complete in this genome)
1. ADP => dADP. dADP + Thioredoxin disulfide + H2O <=> Thioredoxin + ADP (R02017, EC 1.17.4.1). Catalysed by ribonucleoside-diphosphate reductase alpha chain: OTR81_00580; ribonucleoside-diphosphate reductase beta chain: OTR81_00575.
2. dADP <=> dATP. ATP + dADP <=> ADP + dATP (R01137, EC 2.7.4.6). Catalysed by nucleoside-diphosphate kinase: ndk (OTR81_14660).
3. New starting compound: GDP => dGDP. dGDP + Thioredoxin disulfide + H2O <=> GDP + Thioredoxin (R02019, EC 1.17.4.1). Catalysed by ribonucleoside-diphosphate reductase alpha chain: OTR81_00580; ribonucleoside-diphosphate reductase beta chain: OTR81_00575.
4. dGDP <=> dGTP. ATP + dGDP <=> ADP + dGTP (R01857, EC 2.7.4.6). Catalysed by nucleoside-diphosphate kinase: ndk.
5. New starting compound: CDP => dCDP. dCDP + Thioredoxin disulfide + H2O <=> Thioredoxin + CDP (R02024, EC 1.17.4.1). Catalysed by ribonucleoside-diphosphate reductase alpha chain: OTR81_00580; ribonucleoside-diphosphate reductase beta chain: OTR81_00575.
6. dCDP <=> dCTP. ATP + dCDP <=> ADP + dCTP (R02326, EC 2.7.4.6). Catalysed by nucleoside-diphosphate kinase: ndk.
7. New starting compound: UDP <=> dUDP. dUDP + Thioredoxin disulfide + H2O <=> Thioredoxin + UDP (R02018, EC 1.17.4.1). Catalysed by ribonucleoside-diphosphate reductase alpha chain: OTR81_00580; ribonucleoside-diphosphate reductase beta chain: OTR81_00575.
8. dUDP <=> dUTP. ATP + dUDP <=> ADP + dUTP (R02331, EC 2.7.4.6). Catalysed by nucleoside-diphosphate kinase: ndk.

Pyrimidine deoxyribonucleotide biosynthesis, UDP => dTTP (module M00938, complete in this genome)
1. UDP <=> dUDP. Reaction R02018 (OTR81_00580, OTR81_00575), as in step 7 of module M00053.
2. dUDP <=> dUTP. Reaction R02331 (ndk), as in step 8 of module M00053.
3. dUTP => dUMP. dUTP + H2O <=> dUMP + Diphosphate (R02100, EC 3.6.1.23). Catalysed by dUTP diphosphatase: OTR81_11655.
4. dUMP => dTMP. dUMP + 5,10-Methylenetetrahydrofolate <=> Dihydrofolate + dTMP (R02101, EC 2.1.1.45). Catalysed by thymidylate synthase: OTR81_14380.
5. dTMP => dTDP. ATP + dTMP <=> ADP + dTDP (R02094, EC 2.7.4.9). Catalysed by dTMP kinase: tmk (OTR81_06850).
6. dTDP <=> dTTP. ATP + dTDP <=> ADP + dTTP (R02093, EC 2.7.4.6). Catalysed by nucleoside-diphosphate kinase: ndk.

Guanine ribonucleotide biosynthesis, IMP => GDP,GTP (module M00050, complete in this genome)
1. IMP => Xanthosine 5'-phosphate. IMP + NAD+ + H2O <=> Xanthosine 5'-phosphate + NADH + H+ (R01130, EC 1.1.1.205). Catalysed by IMP dehydrogenase: guaB (OTR81_04800).
2. Xanthosine 5'-phosphate => GMP. ATP + Xanthosine 5'-phosphate + Ammonia <=> AMP + Diphosphate + GMP (R01230, EC 6.3.5.2). Catalysed by GMP synthase (glutamine-hydrolysing): guaA (OTR81_10285). Alternatively: ATP + Xanthosine 5'-phosphate + L-Glutamine + H2O <=> AMP + Diphosphate + GMP + L-Glutamate (R01231, EC 6.3.5.2). Catalysed by GMP synthase (glutamine-hydrolysing): guaA.
3. GMP <=> GDP. ATP + GMP <=> ADP + GDP (R00332, EC 2.7.4.8). Catalysed by guanylate kinase: gmk (OTR81_14090).
4. GDP <=> GTP. ATP + GDP <=> ADP + GTP (R00330, EC 2.7.4.6). Catalysed by nucleoside-diphosphate kinase: ndk.

Pyrimidine ribonucleotide biosynthesis, UMP => UDP/UTP,CDP/CTP (module M00052, complete in this genome)
1. UMP <=> UDP. ATP + UMP <=> ADP + UDP (R00158, EC 2.7.4.22). Catalysed by uridylate kinase: pyrH (OTR81_13260).
2. UDP <=> UTP. ATP + UDP <=> ADP + UTP (R00156, EC 2.7.4.6). Catalysed by nucleoside-diphosphate kinase: ndk.
3. UTP => CTP. ATP + UTP + Ammonia <=> ADP + Orthophosphate + CTP (R00571, EC 6.3.4.2). Catalysed by CTP synthase: OTR81_02550. Alternatively: ATP + UTP + L-Glutamine + H2O <=> ADP + Orthophosphate + CTP + L-Glutamate (R00573, EC 6.3.4.2). Catalysed by CTP synthase: OTR81_02550.
4. CTP <=> CDP. ATP + CDP <=> ADP + CTP (R00570, EC 2.7.4.6). Catalysed by nucleoside-diphosphate kinase: ndk.

Adenine ribonucleotide biosynthesis, IMP => ADP,ATP (module M00049, complete in this genome)
1. IMP => N6-(1,2-Dicarboxyethyl)-AMP. GTP + IMP + L-Aspartate <=> GDP + Orthophosphate + N6-(1,2-Dicarboxyethyl)-AMP (R01135, EC 6.3.4.4). Catalysed by adenylosuccinate synthase: OTR81_05980.
2. N6-(1,2-Dicarboxyethyl)-AMP => AMP. N6-(1,2-Dicarboxyethyl)-AMP <=> Fumarate + AMP (R01083, EC 4.3.2.2). Catalysed by adenylosuccinate lyase: purB (OTR81_10495).
3. AMP <=> ADP. ATP + AMP <=> 2 ADP (R00127, EC 2.7.4.3). Catalysed by adenylate kinase: OTR81_03070.
4. ADP <=> ATP. ATP + NDP <=> ADP + Nucleoside triphosphate (R00331, EC 2.7.4.6). Catalysed by nucleoside-diphosphate kinase: ndk.

Further reactions
  Inosine <=> Hypoxanthine. Inosine + Orthophosphate <=> Hypoxanthine + alpha-D-Ribose 1-phosphate (R01863, EC 2.4.2.1). Catalysed by purine-nucleoside phosphorylase: OTR81_07465, OTR81_14785; purine-nucleoside phosphorylase: deoD (OTR81_14295).
  Guanosine <=> Guanine. Guanosine + Orthophosphate <=> Guanine + alpha-D-Ribose 1-phosphate (R02147, EC 2.4.2.1). Catalysed by purine-nucleoside phosphorylase: OTR81_07465, OTR81_14785; purine-nucleoside phosphorylase: deoD.
  Adenine <=> AMP. AMP + Diphosphate <=> Adenine + 5-Phospho-alpha-D-ribose 1-diphosphate (R00190, EC 2.4.2.7). Catalysed by adenine phosphoribosyltransferase: OTR81_12085.
  Adenine => Hypoxanthine. Adenine + H2O <=> Hypoxanthine + Ammonia (R01244, EC 3.5.4.2). Catalysed by adenine deaminase: ade (OTR81_10740).
  Hypoxanthine => IMP. IMP + Diphosphate <=> Hypoxanthine + 5-Phospho-alpha-D-ribose 1-diphosphate (R01132, EC 2.4.2.8). Catalysed by bifunctional protein TilS/HprT: hpt (OTR81_03545).
  Deoxyguanosine <=> Guanine. Deoxyguanosine + Orthophosphate <=> Guanine + 2-Deoxy-D-ribose 1-phosphate (R01969, EC 2.4.2.1). Catalysed by purine-nucleoside phosphorylase: OTR81_07465, OTR81_14785; purine-nucleoside phosphorylase: deoD.
  Guanine => GMP. GMP + Diphosphate <=> Guanine + 5-Phospho-alpha-D-ribose 1-diphosphate (R01229, EC 2.4.2.22, 2.4.2.8). Catalysed by xanthine phosphoribosyltransferase: OTR81_14425; bifunctional protein TilS/HprT: hpt.
  dGMP <=> dGDP. ATP + dGMP <=> ADP + dGDP (R02090, EC 2.7.4.8). Catalysed by guanylate kinase: gmk.
  Uracil => UMP. UMP + Diphosphate <=> Uracil + 5-Phospho-alpha-D-ribose 1-diphosphate (R00966, EC 2.4.2.9). Catalysed by uracil phosphoribosyltransferase: upp (OTR81_02395); pyrimidine operon attenuation protein / uracil phosphoribosyltransferase: pyrR (OTR81_14210).
  Uridine => UMP. ATP + Uridine <=> ADP + UMP (R00964, EC 2.7.1.48). Catalysed by uridine kinase: udk (OTR81_12245).
  Uridine => UMP. GTP + Uridine <=> GDP + UMP (R00968, EC 2.7.1.48). Catalysed by uridine kinase: udk.
  Uridine <=> Uracil. Uridine + Orthophosphate <=> Uracil + alpha-D-Ribose 1-phosphate (R01876, EC 2.4.2.2). Catalysed by pyrimidine-nucleoside phosphorylase: OTR81_07425.
  Cytidine => CMP. ATP + Cytidine <=> ADP + CMP (R00513, EC 2.7.1.48). Catalysed by uridine kinase: udk.
  CMP <=> CDP. ATP + CMP <=> ADP + CDP (R00512, EC 2.7.4.25). Catalysed by CMP/dCMP kinase: cmk (OTR81_14710).
  Cytidine => CMP. GTP + Cytidine <=> GDP + CMP (R00517, EC 2.7.1.48). Catalysed by uridine kinase: udk.
  Cytidine => Uridine. Cytidine + H2O <=> Uridine + Ammonia (R01878, EC 3.5.4.5). Catalysed by cytidine deaminase: OTR81_12405.
  Cytidine <=> Cytosine. Cytidine + Orthophosphate <=> Cytosine + alpha-D-Ribose 1-phosphate (R02296, EC 2.4.2.2). Catalysed by pyrimidine-nucleoside phosphorylase: OTR81_07425.
  dCMP => dUMP. dCMP + H2O <=> dUMP + Ammonia (R01663, EC 3.5.4.12). Catalysed by dCMP deaminase: OTR81_12315.
  dUMP => dUDP. ATP + dUMP <=> ADP + dUDP (R02098, EC 2.7.4.9). Catalysed by dTMP kinase: tmk.
  Deoxyuridine => dUMP. ATP + Deoxyuridine <=> ADP + dUMP (R02099, EC 2.7.1.21). Catalysed by thymidine kinase: OTR81_02430.
  dCMP <=> dCDP. ATP + dCMP <=> ADP + dCDP (R01665, EC 2.7.4.25). Catalysed by CMP/dCMP kinase: cmk.
  Deoxycytidine => Deoxyuridine. Deoxycytidine + H2O <=> Deoxyuridine + Ammonia (R02485, EC 3.5.4.5). Catalysed by cytidine deaminase: OTR81_12405.
  Thymidine => dTMP. ATP + Thymidine <=> ADP + dTMP (R01567, EC 2.7.1.21). Catalysed by thymidine kinase: OTR81_02430.
  Thymidine <=> Thymine. Thymidine + Orthophosphate <=> Thymine + 2-Deoxy-D-ribose 1-phosphate (R01570, EC 2.4.2.2). Catalysed by pyrimidine-nucleoside phosphorylase: OTR81_07425.
  Adenosine <=> Adenine. Adenosine + Orthophosphate <=> Adenine + alpha-D-Ribose 1-phosphate (R01561, EC 2.4.2.1). Catalysed by purine-nucleoside phosphorylase: OTR81_07465, OTR81_14785; purine-nucleoside phosphorylase: deoD.
  Xanthine => Xanthosine 5'-phosphate. Xanthosine 5'-phosphate + Diphosphate <=> Xanthine + 5-Phospho-alpha-D-ribose 1-diphosphate (R02142, EC 2.4.2.22, 2.4.2.8). Catalysed by xanthine phosphoribosyltransferase: OTR81_14425; bifunctional protein TilS/HprT: hpt.
  Xanthosine <=> Xanthine. Xanthosine + Orthophosphate <=> Xanthine + alpha-D-Ribose 1-phosphate (R02297, EC 2.4.2.1). Catalysed by purine-nucleoside phosphorylase: OTR81_07465, OTR81_14785; purine-nucleoside phosphorylase: deoD.
  ATP => dATP. ATP + Formate <=> dATP + CO2 + H2O (R11634, EC 1.1.98.6). Catalysed by ribonucleoside-triphosphate reductase (formate): nrdD (OTR81_04125).
  GTP => dGTP. GTP + Formate <=> dGTP + CO2 + H2O (R11633, EC 1.1.98.6). Catalysed by ribonucleoside-triphosphate reductase (formate): nrdD.
  UTP => dUTP. UTP + Formate <=> dUTP + CO2 + H2O (R11635, EC 1.1.98.6). Catalysed by ribonucleoside-triphosphate reductase (formate): nrdD.
  CTP => dCTP. CTP + Formate <=> dCTP + CO2 + H2O (R11636, EC 1.1.98.6). Catalysed by ribonucleoside-triphosphate reductase (formate): nrdD.
  XTP => Xanthosine 5'-phosphate. XTP + H2O <=> Xanthosine 5'-phosphate + Diphosphate (R02720, EC 3.6.1.66). Catalysed by XTP/dITP diphosphohydrolase: OTR81_13680.
  dIDP <=> dITP. ATP + dIDP <=> ADP + dITP (R03530, EC 2.7.4.6). Catalysed by nucleoside-diphosphate kinase: ndk.
  dITP => 2'-Deoxyinosine 5'-phosphate. dITP + H2O <=> 2'-Deoxyinosine 5'-phosphate + Diphosphate (R03531, EC 3.6.1.66). Catalysed by XTP/dITP diphosphohydrolase: OTR81_13680.
  Deoxyinosine <=> Hypoxanthine. Deoxyinosine + Orthophosphate <=> Hypoxanthine + 2-Deoxy-D-ribose 1-phosphate (R02748, EC 2.4.2.1). Catalysed by purine-nucleoside phosphorylase: OTR81_07465, OTR81_14785; purine-nucleoside phosphorylase: deoD.
  IDP <=> ITP. ATP + IDP <=> ADP + ITP (R00722, EC 2.7.4.6). Catalysed by nucleoside-diphosphate kinase: ndk.
  dAMP <=> dADP. ATP + dAMP <=> ADP + dADP (R01547, EC 2.7.4.3). Catalysed by adenylate kinase: OTR81_03070.
  Deoxyadenosine <=> Adenine. Deoxyadenosine + Orthophosphate <=> Adenine + 2-Deoxy-D-ribose 1-phosphate (R02557, EC 2.4.2.1). Catalysed by purine-nucleoside phosphorylase: OTR81_07465, OTR81_14785; purine-nucleoside phosphorylase: deoD.

Modules complete in this genome
  Adenine ribonucleotide biosynthesis, IMP => ADP,ATP (M00049)
  Guanine ribonucleotide biosynthesis, IMP => GDP,GTP (M00050)
  Pyrimidine ribonucleotide biosynthesis, UMP => UDP/UTP,CDP/CTP (M00052)
  Deoxyribonucleotide biosynthesis, ADP/GDP/CDP/UDP => dATP/dGTP/dCTP/dUTP (M00053)
  Pyrimidine deoxyribonucleotide biosynthesis, UDP => dTTP (M00938)
